kegg:Degradation of aromatic compounds in Pseudomonas putida KT2440
Subsystem of Pseudomonas putida KT2440 merged with RP_model_1_4 (brsynth/rptools), a genome-scale metabolic model of Pseudomonas putida KT2440. It holds 31 reactions and 28 genes.

- H(+) + 2-Oxo-5-methyl-cis-muconate -> CO2 + 2-Hydroxy-cis-hex-2,4-dienoate in the cytoplasm. R229F3CB3 (EC 4.1.1.77), encoded by pWW0_091.
- 2-Hydroxy-cis-hex-2,4-dienoate + H2O -> 4-hydroxy-2-oxohexanoate in the cytoplasm. R7F7137EA (EC 4.2.1.132, 4.2.1.80), encoded by pWW0_094.
- 4-hydroxy-2-oxohexanoate -> pyruvate + 1-propanal in the cytoplasm. RFE0DE465 (EC 4.1.2.n4, 4.1.3.39, 4.1.3.43), encoded by pWW0_092.
- 2-Oxo-5-methyl-cis-muconate <-> 2-hydroxy-5-methyl-cis,cis-muconic acid in the cytoplasm. R26A76961 (EC 5.3.2.6), encoded by pWW0_090.
- H(+) + NADH + m-xylene + O2 -> H2O + 3-methylbenzyl alcohol + NAD(+) in the cytoplasm. R350A65C9 (EC 1.14.13.-), encoded by pWW0_129 and pWW0_130.
- 3-methylbenzyl alcohol + NAD(+) -> H(+) + NADH + m-tolualdehyde in the cytoplasm. R15A1E157 (EC 1.1.1.21, 1.1.1.90), encoded by pWW0_128.
- benzyl alcohol + NAD(+) -> H(+) + NADH + benzaldehyde in the cytoplasm. R18BEE766 (EC 1.1.1.1, 1.1.1.21, 1.1.1.90), encoded by pWW0_128.
- H2O + benzaldehyde + NAD(+) -> 2 H(+) + NADH + benzoate in the cytoplasm. R1F6F6102 (EC 1.2.1.28, 1.2.1.29), encoded by pWW0_131.
- H(+) + NADH + benzoate + O2 -> (1R,6S)-1,6-dihydroxycyclohexa-2,4-diene-1-carboxylate + NAD(+) in the cytoplasm. R4825A25E (EC 1.14.12.10), encoded by (Q88I38_PSEPK and Q88I39_PSEPK and Q88I40_PSEPK) or (pWW0_100 and pWW0_101 and pWW0_102).
- (1R,6S)-1,6-dihydroxycyclohexa-2,4-diene-1-carboxylate + NAD(+) -> NADH + CO2 + catechol in the cytoplasm. RA166E429 (EC 1.3.1.25), encoded by Q88I37_PSEPK or pWW0_099.
- catechol + O2 -> H(+) + (2Z,4E)-2-hydroxy-6-oxohexa-2,4-dienoate in the cytoplasm. R869372A1 (EC 1.13.11.2), encoded by pWW0_097.
- (2Z,4E)-2-hydroxy-6-oxohexa-2,4-dienoate + H2O + NAD(+) -> 2 H(+) + NADH + (2Z,4E)-2-hydroxyhexa-2,4-dienedioate in the cytoplasm. RA3649C8D (EC 1.2.1.85), encoded by pWW0_096.
- (2Z,4E)-2-hydroxyhexa-2,4-dienedioate <-> (Z)-5-oxohex-2-enedioate in the cytoplasm. R6F49BE98 (EC 5.3.2.6), encoded by pWW0_090.
- catechol + O2 -> 2 H(+) + cis,cis-muconate in the cytoplasm. RA81641DE (EC 1.13.11.1), encoded by Q88GK8_PSEPK or Q88I35_PSEPK.
- (1R,6S)-1,6-dihydroxy-4-methylcyclohexa-2,4-diene-1-carboxylate + NAD(+) -> NADH + CO2 + 4-methylcatechol in the cytoplasm. R576FBE11 (EC 1.3.1.67), encoded by pWW0_099.
- O2 + 4-methylcatechol -> H(+) + 2-hydroxy-5-methyl-cis,cis-muconic semialdehyde in the cytoplasm. RA5D476C6 (EC 1.13.11.2), encoded by pWW0_097.
- H2O + 2-hydroxy-5-methyl-cis,cis-muconic semialdehyde -> H(+) + 2-Hydroxy-cis-hex-2,4-dienoate + formate in the cytoplasm. R6E88E032 (EC 3.7.1.9), encoded by pWW0_095.
- H2O + 2-hydroxy-5-methyl-cis,cis-muconic semialdehyde + NAD(+) -> 2 H(+) + NADH + 2-hydroxy-5-methyl-cis,cis-muconic acid in the cytoplasm. RD4B4034D (EC 1.2.1.32, 1.2.1.85), encoded by pWW0_096.
- CoA + acetaldehyde + NAD(+) <-> H(+) + NADH + acetyl-CoA in the cytoplasm. R60B0BE3 (EC 1.2.1.10), encoded by pWW0_093.
- 4-methylbenzyl alcohol + NAD(+) -> H(+) + NADH + p-tolualdehyde in the cytoplasm. R66FEE826 (EC 1.1.1.21, 1.1.1.90), encoded by pWW0_128.
- NAD(+) + 1,6-dihydroxy-5-methylcyclohexa-2,4-dienecarboxylate -> NADH + 3-methylcatechol + CO2 in the cytoplasm. RC611900 (EC 1.3.1.-), encoded by pWW0_099.
- 3-methylcatechol + O2 -> H(+) + 2-Hydroxy-6-keto-2,4-heptadienoate in the cytoplasm. R4763B165 (EC 1.13.11.-, 1.13.11.2, 1.13.11.39), encoded by pWW0_097.
- H(+) + 4-hydroxybenzoate + O2 + NADPH -> H2O + 3,4-dihydroxybenzoate + NADP(+) in the cytoplasm. R4F62645C (EC 1.14.13.2, 1.14.13.33), encoded by Q88H28_PSEPK.
- 3,4-dihydroxybenzoate + O2 -> 2 H(+) + 3-carboxy-cis,cis-muconate in the cytoplasm. RBC807C86 (EC 1.13.11.3), encoded by Q88E12_PSEPK and Q88E13_PSEPK.
- H(+) + 3-carboxy-cis,cis-muconate -> 2-(carboxymethyl)-5-oxo-2,5-dihydro-2-furoate in the cytoplasm. RF7405A4 (EC 5.5.1.2), encoded by Q88N37_PSEPK.
- H(+) + 2-(carboxymethyl)-5-oxo-2,5-dihydro-2-furoate -> CO2 + (4,5-dihydro-5-oxofuran-2-yl)-acetate in the cytoplasm. R3D7A20E4 (EC 4.1.1.44), encoded by Q88N35_PSEPK.
- H2O + (4,5-dihydro-5-oxofuran-2-yl)-acetate -> H(+) + 3-oxoadipate in the cytoplasm. R8918A789 (EC 3.1.1.24), encoded by Q88N36_PSEPK.
- H(+) + NADH + p-xylene + O2 -> H2O + 4-methylbenzyl alcohol + NAD(+) in the cytoplasm. R719F61A0 (EC 1.14.13.-), encoded by pWW0_129 and pWW0_130.
- H(+) + NADH + p-toluate + O2 -> (1R,6S)-1,6-dihydroxy-4-methylcyclohexa-2,4-diene-1-carboxylate + NAD(+) in the cytoplasm. RB15B2B28 (EC 1.14.12.-, 1.14.12.10), encoded by pWW0_100 and pWW0_101 and pWW0_102.
- H(+) + NADH + O2 + m-toluic acid -> NAD(+) + 1,6-dihydroxy-5-methylcyclohexa-2,4-dienecarboxylate in the cytoplasm. RD7925F25 (EC 1.14.12.-, 1.14.12.10), encoded by pWW0_100 and pWW0_101 and pWW0_102.
- 4-hydroxy-2-oxopentanoate -> pyruvate + acetaldehyde in the cytoplasm. RD7F35508 (EC 4.1.2.n4, 4.1.3.39), encoded by pWW0_092.

Genes: pWW0_128, pWW0_131, pWW0_091, pWW0_090, pWW0_129, pWW0_130, Q88N35_PSEPK, pWW0_097, Q88I38_PSEPK, Q88I39_PSEPK, Q88I40_PSEPK, pWW0_100, pWW0_101, pWW0_102, Q88H28_PSEPK, pWW0_099, pWW0_093, pWW0_095, pWW0_094, Q88N36_PSEPK, Q88I37_PSEPK, pWW0_096, Q88GK8_PSEPK, Q88I35_PSEPK, Q88E12_PSEPK, Q88E13_PSEPK, pWW0_092, Q88N37_PSEPK